Cardiolipin Biosynthesis CL(18:0/14:0/18:2(9Z,12Z)/16:0) (SMP0211897)

Organism: Homo sapiens
Category: Metabolite Pathway / Metabolic

Summary
Cardiolipin (CL) is an important component of the inner mitochondrial membrane where it constitutes about 20% of the total lipid composition. It is essential for the optimal function of numerous enzymes that are involved in mitochondrial energy metabolism (Wikipedia). Cardiolipin biosynthesis occurs mainly in the mitochondria, but there also exists an alternative synthesis route for CDP-diacylglycerol that takes place in the endoplasmic reticulum. This second route may supplement this pathway. All membrane-localized enzymes are coloured dark green in the image. First, dihydroxyacetone phosphate (or glycerone phosphate) from glycolysis is used by the cytosolic enzyme glycerol-3-phosphate dehydrogenase [NAD(+)] to synthesize sn-glycerol 3-phosphate. Second, the mitochondrial outer membrane enzyme glycerol-3-phosphate acyltransferase esterifies an acyl-group to the sn-1 position of sn-glycerol 3-phosphate to form 1-acyl-sn-glycerol 3-phosphate (lysophosphatidic acid or LPA). Third, the enzyme 1-acyl-sn-glycerol-3-phosphate acyltransferase converts LPA into phosphatidic acid (PA or 1,2-diacyl-sn-glycerol 3-phosphate) by esterifying an acyl-group to the sn-2 position of the glycerol backbone. PA is then transferred to the inner mitochondrial membrane to continue cardiolipin synthesis. Fourth, magnesium-dependent phosphatidate cytidylyltransferase catalyzes the conversion of PA into CDP-diacylglycerol. Fifth, CDP-diacylglycerol--glycerol-3-phosphate 3-phosphatidyltransferase synthesizes phosphatidylglycerophosphate (PGP). Sixth, phosphatidylglycerophosphatase and protein-tyrosine phosphatase dephosphorylates PGP to form phosphatidylglycerol (PG). Last, cardiolipin synthase catalyzes the synthesis of cardiolipin by transferring a phosphatidyl group from a second CDP-diacylglycerol to PG. It requires a divalent metal cation cofactor.

Reactions among these elements
1. Dihydroxyacetone phosphate + NADH => Glycerol 3-phosphate + NAD; catalysed by Glycerol-3-phosphate dehydrogenase [NAD(+)], cytoplasmic (GPD1)

Proteins
Glycerol-3-phosphate dehydrogenase [NAD(+)], cytoplasmic (GPD1, P21695); 1-Acyl-sn-glycerol-3-phosphate acyltransferase epsilon (AGPAT5, Q9NUQ2); Phosphatidate cytidylyltransferase 2 (CDS2, O95674); CDP-diacylglycerol--glycerol-3-phosphate 3-phosphatidyltransferase, mitochondrial (PGS1, Q32NB8); Phosphatidylglycerophosphatase and protein-tyrosine phosphatase 1 (PTPMT1, Q8WUK0); Cardiolipin synthase (CRLS1, Q9UJA2); Glycerol-3-phosphate acyltransferase

Genes in the diagram
GPAM

Metabolites
CDP-DG(18:0/14:0); CDP-DG(18:2(9Z,12Z)/16:0); Coenzyme A; Cytidine monophosphate; Cytidine triphosphate; Dihydroxyacetone phosphate; Glycerol 3-phosphate; Heptadecanoyl-CoA; Hydrogen Ion; LysoPA(18:0/0:0); NAD; NADH; PA(18:0/14:0); PG(16:0/16:0); PGP(18:0/14:0); Phosphate; Pyrophosphate; Tetradecanoyl-CoA ; Water

References
PMID 16678169, PMID 21173190, PMID 22409430, PMID 16460752, PMID 24549054, PMID 7772607, PMID 14702039, PMID 17974005